# Cardiolipin Biosynthesis CL(18:2(9Z,12Z)/20:2(11Z,14Z)/20:3(11Z,14Z,17Z)/22:5(4Z,7Z,10Z,13Z,16Z)) (SMP0218042)

Organism: Homo sapiens
Category: Metabolite Pathway / Metabolic

## Summary
Cardiolipin (CL) is an important component of the inner mitochondrial membrane where it constitutes about 20% of the total lipid composition. It is essential for the optimal function of numerous enzymes that are involved in mitochondrial energy metabolism (Wikipedia). Cardiolipin biosynthesis occurs mainly in the mitochondria, but there also exists an alternative synthesis route for CDP-diacylglycerol that takes place in the endoplasmic reticulum. This second route may supplement this pathway. All membrane-localized enzymes are coloured dark green in the image. First, dihydroxyacetone phosphate (or glycerone phosphate) from glycolysis is used by the cytosolic enzyme glycerol-3-phosphate dehydrogenase [NAD(+)] to synthesize sn-glycerol 3-phosphate. Second, the mitochondrial outer membrane enzyme glycerol-3-phosphate acyltransferase esterifies an acyl-group to the sn-1 position of sn-glycerol 3-phosphate to form 1-acyl-sn-glycerol 3-phosphate (lysophosphatidic acid or LPA). Third, the enzyme 1-acyl-sn-glycerol-3-phosphate acyltransferase converts LPA into phosphatidic acid (PA or 1,2-diacyl-sn-glycerol 3-phosphate) by esterifying an acyl-group to the sn-2 position of the glycerol backbone. PA is then transferred to the inner mitochondrial membrane to continue cardiolipin synthesis. Fourth, magnesium-dependent phosphatidate cytidylyltransferase catalyzes the conversion of PA into CDP-diacylglycerol. Fifth, CDP-diacylglycerol--glycerol-3-phosphate 3-phosphatidyltransferase synthesizes phosphatidylglycerophosphate (PGP). Sixth, phosphatidylglycerophosphatase and protein-tyrosine phosphatase dephosphorylates PGP to form phosphatidylglycerol (PG). Last, cardiolipin synthase catalyzes the synthesis of cardiolipin by transferring a phosphatidyl group from a second CDP-diacylglycerol to PG. It requires a divalent metal cation cofactor.

## References
PMID 16678169, PMID 21173190, PMID 22409430, PMID 16460752, PMID 24549054, PMID 7772607, PMID 14702039, PMID 17974005